Gut microbiome atlas model msp_0896, a genome-scale metabolic model of Candidatus Methanomassiliicoccus intestinalis (metagenomic species pangenome msp_0896): subsystems with one or two reactions
The model file names no subsystems; reactions are grouped by the subsystem or pathway that their identifiers have in BiGG, VMH, KEGG or MetaCyc, so a group may be only a fragment of its pathway.

(aminomethyl)phosphonate degradation
1. Pyrophosphate phosphohydrolase (rxn00001), EC 3.6.1.1
   H2O + PPi => 2 Phosphate + 2 H+  (cytosol)

pyruvate fermentation to acetate and lactate I
1. pyruvate:NAD+ 2-oxidoreductase (CoA-acetylating) (rxn00154), EC 1.2.4.1, 1.8.1.4, 2.3.1.12, 1.2.1.51
   NAD + CoA + Pyruvate => NADH + CO2 + Acetyl-CoA  (cytosol)

Fatty Acid Degradation
1. Acetyl-CoA:acetyl-CoA C-acetyltransferase (rxn00178), EC 2.3.1.16, 2.3.1.9
   CoA + Acetoacetyl-CoA => 2 Acetyl-CoA  (cytosol)
2. primary_alcohol:NAD+ oxidoreductase (rxn05871), EC 1.1.1.1, 1.1.1.71
   NADH + H+ + RCHO => NAD + 1-Alcohol  (cytosol)

Carbon fixation pathways in prokaryotes
1. rxn00286, EC 2.8.3.-, 2.8.3.22
   Succinyl-CoA + L-Malate <=> Succinate + Malyl-CoA  (cytosol)

S-methyl-5-thio-alpha-D-ribose 1-phosphate degradation II
1. O-Acetyl-L-homoserine acetate-lyase (adding methanethiol) (rxn00453), EC 2.5.1.49, 4.2.99.10
   MTTL + O-Acetyl-L-homoserine => Acetate + L-Methionine + H+  (cytosol)

trehalose biosynthesis I
1. UDPglucose:D-glucose-6-phosphate 1-alpha-D-glucosyltransferase (rxn00605), EC 2.4.1.15
   UDP-glucose + D-glucose-6-phosphate <=> UDP + Trehalose 6-phosphate  (cytosol)

sorbitol biosynthesis II
1. D-Glucose:D-fructose oxidoreductase (rxn00633), EC 1.1.99.28
   D-Glucose + D-Fructose => Gluconolactone + Sorbitol  (cytosol)

beta-alanine biosynthesis II
1. Propanoate:CoA ligase (AMP-forming) (rxn00674), EC 6.2.1.17, 6.2.1.1
   ATP + CoA + H+ + Propionate => PPi + AMP + Propionyl-CoA  (cytosol)

D-Alanine metabolism
1. D-AlanineD-Alanine ligase (ADP-forming) (rxn00851), EC 6.3.2.4
   ATP + 2 D-Alanine => ADP + Phosphate + H+ + Ala-Ala  (cytosol)

Fatty acid elongation
1. Acetyl-CoA:acetyl-CoA C-acetyltransferase (rxn00874), EC 2.3.1.9, 2.3.1.16
   CoA + 3-Oxohexanoyl-CoA => Acetyl-CoA + Butyryl-CoA  (cytosol)

Inositol phosphate metabolism
1. myo-Inositol 1-phosphate phosphahydrolase (rxn00881), EC 3.1.3.25
   H2O + Inositol 1-phosphate => Phosphate + H+ + L-Inositol  (cytosol)
2. myo-Inositol 4-phosphate phosphahydrolase (rxn00882), EC 3.1.3.25
   H2O + Inositol 4-phosphate => Phosphate + H+ + L-Inositol  (cytosol)

superpathway of (Kdo)2-lipid A biosynthesis
1. D-Arabinose-5-phosphate ketol-isomerase (rxn01117), EC 5.3.1.13
   D-Arabinose5-phosphate <=> D-Ribulose5-phosphate  (cytosol)

sedoheptulose bisphosphate bypass
1. ATP:Sedoheptulose 7-phosphate 1-phosphotransferase (rxn01343), EC 2.7.1.11
   ATP + Sedoheptulose7-phosphate => ADP + Sedoheptulose 1,7-bisphosphate  (cytosol)

Synthesis and degradation of ketone bodies
1. (S)-3-Hydroxy-3-methylglutaryl-CoA acetoacetyl-CoA-lyase (rxn01454), EC 2.3.3.10, 4.1.3.5
   H2O + Acetyl-CoA + Acetoacetyl-CoA => CoA + H+ + HMG-CoA  (cytosol)

Caprolactam degradation
1. cyclohexanol:NAD+ oxidoreductase (rxn01597), EC 1.1.1.90, 1.1.1.245
   NADH + H+ + Cyclohexanone => NAD + Hexalin  (cytosol)

L-lysine biosynthesis I
1. L-Aspartate-4-semialdehyde hydro-lyase (adding pyruvate and (rxn01644), EC 4.2.1.52
   Pyruvate + L-Aspartate4-semialdehyde => 2 H2O + H+ + Dihydrodipicolinate  (cytosol)

C5-Branched dibasic acid metabolism
1. Succinyl-CoA:citramalate CoA-transferase (rxn01734), EC 2.8.3.7
   Succinyl-CoA + Itaconate <=> Succinate + Itaconyl-CoA  (cytosol)
2. Succinyl-CoA:citramalate CoA-transferase (rxn02258), EC 2.8.3.7
   Succinyl-CoA + S-Citramalate <=> Succinate + L-Citramalyl-CoA  (cytosol)

Cyanoamino acid metabolism
1. amygdalin beta-glucosidase (rxn02139), EC 3.2.1.117
   H2O + (R)-Amygdalin => D-Glucose + (R)-Prunasin  (cytosol)
2. (R)-Prunasin beta-D-glucohydrolase (rxn01860), EC 3.2.1.118
   H2O + (R)-Prunasin => D-Glucose + Mandelonitrile  (cytosol)

Tropane, piperidine and pyridine alkaloid biosynthesis
1. pseudotropine:NADP+ 3-oxidoreductase (rxn02033), EC 1.1.1.206, 1.1.1.236
   NADPH + H+ + Tropinone => NADP + Tropine  (cytosol)
2. (E)-cinnamoyl-CoA:(R)-phenyllactate CoA-transferase (rxn07603), EC 2.8.3.17
   PLCT + (E)-Cinnamoyl-CoA <=> (E)-Cinnamate + (R)-Phenyllactyl-CoA  (cytosol)

Biotin metabolism
1. 7,8-Diaminononanoate:carbon-dioxide cyclo-ligase (rxn02277), EC 6.3.3.3
   ATP + CO2 + 7-8-Diaminononanoate => ADP + Phosphate + 3 H+ + Dethiobiotin  (cytosol)

superpathway of seleno-compound metabolism
1. O3-Acetyl-L-serine acetate-lyase (adding hydrogen sulfide) (rxn02571), EC 2.5.1.47
   O-Acetyl-L-serine + Selenide <=> Acetate + H+ + Selenocysteine  (cytosol)

enterobacterial common antigen biosynthesis
1. dTDP-4-amino-4,6-dideoxy-D-galactose:2-oxoglutarate aminotransferase (rxn03066), EC 2.6.1.59, 2.6.1.33
   2-Oxoglutarate + dTDP-4-amino-4,6-dideoxy-D-galactose => L-Glutamate + dTDP-4-oxo-6-deoxy-D-glucose  (cytosol)

lactose degradation II
1. 3-Ketolactose galactohydrolase (rxn03273), EC 3.2.1.23
   H2O + 3-Ketolactose => beta-D-Glucose + 3-Keto-beta-D-galactose  (cytosol)

Selenocompound metabolism
1. Selenocystathionine L-homocysteine-lyase (deaminating) (rxn03379), EC 4.4.1.8
   H2O + Selenocystathionine => NH3 + Pyruvate + Selenohomocysteine  (cytosol)
2. Hydrogen selenide:NADP+ oxidoreductase (rxn11571), EC 1.8.1.-
   3 NADPH + 3 H+ + Selenite => 3 H2O + 3 NADP + Selenide  (cytosol)

Styrene degradation
1. 2-Hydroxy-6-oxoocta-2,4,7-trienoate formylhydrolase (rxn03663), EC 3.7.1.9
   H2O + 2-Hydroxy-6-oxoocta-2,4,7-trienoate => H+ + Acrylate + Oxopent-4-enoate  (cytosol)

Butirosin and neomycin biosynthesis
1. FMNH2:NADP+ oxidoreductase (rxn03975), EC 1.5.1.29
   NADPH + FMN + H+ => NADP + FMNH2  (cytosol)

Xylene degradation
1. 2-Hydroxy-5-methyl-cis,cis-muconic-semialdehyde formylhydrolase (rxn04096), EC 3.7.1.9
   H2O + 2-Hydroxy-5-methyl-cis,cis-muconic semialdehyde => Formate + H+ + 2-Hydroxy-cis-hex-2,4-dienoate  (cytosol)

Biosynthesis of ansamycins
1. sedoheptulose-7-phosphate:D-glyceraldehyde-3-phosphate (rxn04443), EC 2.2.1.1
   ribose-5-phosphate + Aminofructose 6-phosphate => Sedoheptulose7-phosphate + Iminoerythrose 4-phosphate  (cytosol)

Bisphenol degradation
1. aryl-ester hydrolase (rxn04702), EC 3.1.1.2
   Acetate + Quinol => H2O + 4-Hydroxyphenylacetate  (cytosol)

Naphthalene degradation
1. alcohol:NAD+ oxidoreductase (rxn04726), EC 1.1.1.1
   NADH + H+ + 1-Naphthaldehyde => NAD + 1-Naphthalenemethanol  (cytosol)
2. alcohol:NAD+ oxidoreductase (rxn04736), EC 1.1.1.1
   NADH + H+ + 2-Naphthaldehyde => NAD + (2-Naphthyl)methanol  (cytosol)

adenosylcobalamin biosynthesis II (aerobic)
1. S-adenosyl-L-methionine:precorrin-1 C-methyltransferase (rxn05006), EC 2.1.1.107
   S-Adenosyl-homocysteine + H+ + Precorrin 2 => S-Adenosyl-L-methionine + Precorrin 1  (cytosol)
2. S-adenosyl-L-methionine:uroporphyrinogen-III C-methyltransferase (rxn05005), EC 2.1.1.107
   S-Adenosyl-homocysteine + H+ + Precorrin 1 => S-Adenosyl-L-methionine + UroporphyrinogenIII  (cytosol)

oxalate degradation II
1. formyl-CoA:oxalate CoA-transferase (rxn05044), EC 2.8.3.16
   Oxalate + Formyl-CoA <=> Formate + Oxalyl-CoA  (cytosol)

hydrogen oxidation II (aerobic, NAD)
1. Hydrogen:NAD+ oxidoreductase (rxn05887), EC 1.12.1.2
   NAD + H2 => NADH + H+  (cytosol)

N-Glycan biosynthesis
1. GDPmannose:dolichyl-phosphate O-beta-D-mannosyltransferase (rxn05918), EC 2.4.1.83
   GDP-mannose + Dolichyl phosphate <=> GDP + Dolichyl phosphate D-mannose  (cytosol)

Glycosphingolipid biosynthesis - ganglio series
1. N-Acetyl-D-galactosaminyl-(N-acetylneuraminyl)-D-galactosyl-D- (rxn06737), EC 3.2.1.52
   H2O + GM2 => N-Acetyl-D-chondrosamine + GM3  (cytosol)

Penicillin and cephalosporin biosynthesis
1. Penicillin hydrolase (rxn07099), EC 3.5.2.6
   H2O + Penam => H+ + Penicilloic acid  (cytosol)

hydrogen oxidation III (anaerobic, NADP)
1. hydrogen:NADP+ oxidoreductase (rxn07200), EC 1.12.1.2
   NADP + H2 => NADPH + H+  (cytosol)

hypusine biosynthesis
1. rxn07308, EC 2.5.1.46
   NADH + 2 H+ + Dehydrospermidine => NAD + Spermidine  (cytosol)

UREA CYCLE
1. rxn07456, EC 6.3.5.5
   2 ATP + NH3 + H2CO3 => 2 ADP + Phosphate + H+ + Carbamoylphosphate  (cytosol)

vancomycin resistance I
1. D-Ala-D-Ala dipeptidase (rxn07466), EC 3.4.13.22, 3.4.17.14
   H2O + Ala-Ala <=> 2 D-Alanine  (cytosol)

Ascorbate and aldarate metabolism
1. rxn07489, EC 3.1.3.-
   H2O + L-Galactose 1-phosphate => Phosphate + H+ + L-Galactose  (cytosol)

Biosynthesis of unsaturated fatty acids
1. rxn07573, EC 1.1.1.-
   NADPH + H+ + 3-Oxostearoyl-CoA => NADP + 3-Hydroxystearoyl-CoA  (cytosol)

Lipoic acid metabolism
1. ATP:lipoate adenylyltransferase (rxn07584), EC 2.7.7.63
   ATP + H+ + Lipoate <=> PPi + Lipoyl-AMP  (cytosol)
2. rxn07585, EC 2.7.7.63
   Lipoyl-AMP + Apoprotein => AMP + H+ + Protein N6-(lipoyl)lysine  (cytosol)

superpathway of cytosolic glycolysis (plants), pyruvate dehydrogenase and TCA cycle
1. 2-Oxogluterate dehydrogenase (rxn08094), EC 1.2.4.2, 1.8.1.4, 2.3.1.61
   NAD + CoA + 2-Oxoglutarate => NADH + CO2 + Succinyl-CoA  (cytosol)

muropeptide degradation
1. L-alanyl-gamma-glutamate epimerase (rxn08100), EC 5.1.1.-, 5.1.1.20
   L-alanine-D-glutamate <=> L-alanine-L-glutamate  (cytosol)
2. L-alanyl-gamma-L-glutamate peptidase (rxn08775), EC 3.4.13.18
   H2O + L-alanine-L-glutamate <=> L-Glutamate + L-Alanine  (cytosol)

superpathway of branched chain amino acid biosynthesis
1. ketol-acid reductoisomerase (2-Acetolactate) (rxn08764), EC 1.1.1.86
   NADPH + H+ + 2-Aceto-2-hydroxybutanoate => NADP + 2,3-Dihydroxy-3-methylvalerate  (cytosol)

superpathway of methylglyoxal degradation
1. D-lactate dehydrogenase (rxn08783), EC 1.1.2.4
   D-Lactate + Ubiquinone-8 => Pyruvate + Ubiquinol-8  (cytosol)

spermine and spermidine degradation I
1. Spermidine acetyltransferase (rxn09264), EC 2.3.1.57
   Acetyl-CoA + Spermidine => CoA + H+ + N1-Acetylspermidine  (cytosol)

Flavone and flavonol biosynthesis
1. beta-D-glucuronoside glucuronosohydrolase (rxn11513), EC 3.2.1.31
   H2O + Luteolin 7-O-[beta-D-glucuronosyl-(1->2)-beta-D-glucuronide]-4'-O-beta-D- glucuronide => Glucuronate + Luteolin 7-O-beta-D-diglucuronide  (cytosol)

Phosphonate and phosphinate metabolism
1. acetyl-CoA:demethylphosphinothricin N-acetyltransferase (rxn14043), EC 2.3.1.-, 2.3.1.183
   Acetyl-CoA + Demethylphosphinothricin <=> CoA + N-Adpt  (cytosol)

sulfide oxidation III (persulfide dioxygenase)
1. S-sulfanylglutathione:oxygen oxidoreductase (rxn14050), EC 1.13.11.18
   H2O + O2 + S-Sulfanylglutathione => GSH + Sulfite  (cytosol)

ketogluconate metabolism
1. 2-dehydro-L-idonate:NADP+ 5-oxidoreductase (rxn14063), EC 1.1.1.274
   NADP + L-Sorbosonate <=> NADPH + H+ + 2,5-diketo-D-gluconate  (cytosol)

Glucosinolate biosynthesis
1. L-methionine:2-oxo-acid aminotransferase (rxn14382), EC 2.6.1.-
   L-Methionine + 2-Oxo acid <=> 4-methylthio 2-oxobutyrate + L-Amino acid  (cytosol)

ATP biosynthesis
1. ATP synthase (four protons for one ATP) (periplasm) (rxn08173), EC 3.6.3.14, 7.1.2.2
   ADP [cytosol] + Phosphate [cytosol] + 4 H+ [extracellularC] => H2O [cytosol] + ATP [cytosol] + 3 H+ [cytosol]

L-leucine degradation I
1. 4-Methyl-2-oxopentanoate:NAD+ oxidoreductase (rxn01207_1), EC 1.2.1.25
   ADP + Phosphate + Isovaleryl-CoA => ATP + CoA + Isovaleric acid  (cytosol)